# Metabolic pathways - Paenibacillus protaetiae (part 4 of 7)
KEGG pathway pprt01100
Organism: Paenibacillus protaetiae (Prokaryotes > Bacteria > Bacilli > Paenibacillus)
Derived from the reference map by orthology, which does not show that the pathway is active here.

[Methylcitrate cycle (module M00982, partly present)]
(7) Fumarate <=> (S)-Malate. Reaction R01082 (fumC), as in step 9 of module M00009.
(8) (S)-Malate <=> Oxaloacetate. Reaction R00342 (mdh), as in step 10 of module M00009. Alternatively: Reaction R00361 (ET464_15490), as in step 10 of module M00009.

[Purine degradation, xanthine => urea (module M00546, partly present)]
(1) Xanthine <=> Urate. Reaction R02103 (pucD, ET464_04305), as in step 7 of module M00958.
(2) Urate <=> 5-Hydroxyisourate. Urate + NADH + H+ + Oxygen <=> 5-Hydroxyisourate + NAD+ + H2O (R09514, EC 1.14.13.113). Catalysed by FAD-dependent urate hydroxylase: ET464_06450.
(3) 5-Hydroxyisourate <=> 5-Hydroxy-2-oxo-4-ureido-2,5-dihydro-1H-imidazole-5-carboxylate. 5-Hydroxyisourate + H2O <=> 5-Hydroxy-2-oxo-4-ureido-2,5-dihydro-1H-imidazole-5-carboxylate (R06601, EC 3.5.2.17). Catalysed by 5-hydroxyisourate hydrolase: uraH (ET464_04315).
(4) 5-Hydroxy-2-oxo-4-ureido-2,5-dihydro-1H-imidazole-5-carboxylate <=> (S)-Allantoin. 5-Hydroxy-2-oxo-4-ureido-2,5-dihydro-1H-imidazole-5-carboxylate <=> (S)-Allantoin + CO2 (R06604, EC 4.1.1.97). Catalysed by 2-oxo-4-hydroxy-4-carboxy-5-ureidoimidazoline decarboxylase: uraD (ET464_04310).
(5) (S)-Allantoin <=> Allantoate. (S)-Allantoin + H2O <=> Allantoate (R02425, EC 3.5.2.5). Catalysed by allantoinase: ET464_04320.
(6) Allantoate <=> Urea. Reaction R02422. No gene is listed for this step.

[Menaquinone biosynthesis, futalosine pathway (module M00930, partly present)]
(1) Chorismate <=> 3-[(1-Carboxyvinyl)oxy]benzoate. Chorismate <=> 3-[(1-Carboxyvinyl)oxy]benzoate + H2O (R10666, EC 4.2.1.151). Catalysed by chorismate dehydratase: ET464_06885.
(2) 3-[(1-Carboxyvinyl)oxy]benzoate <=> 6-Amino-6-deoxyfutalosine. S-Adenosyl-L-methionine + 3-[(1-Carboxyvinyl)oxy]benzoate + H2O <=> 6-Amino-6-deoxyfutalosine + L-Methionine + HCO3- (R10667, EC 2.5.1.120). Catalysed by aminodeoxyfutalosine synthase: mqnE (ET464_19395).
(3) 6-Amino-6-deoxyfutalosine <=> Futalosine. Reaction R10695. No gene is listed for this step.
(4) Futalosine <=> Dehypoxanthine futalosine. Futalosine + H2O <=> Dehypoxanthine futalosine + Hypoxanthine (R08587, EC 3.2.2.26). Catalysed by futalosine hydrolase: ET464_10180.
(5) Dehypoxanthine futalosine <=> Cyclic dehypoxanthine futalosine. Dehypoxanthine futalosine + S-Adenosyl-L-methionine <=> Cyclic dehypoxanthine futalosine + 5'-Deoxyadenosine + L-Methionine (R08588, EC 1.21.98.1). Catalysed by cyclic dehypoxanthinyl futalosine synthase: mqnC (ET464_19635).
(6) Cyclic dehypoxanthine futalosine <=> 1,4-Dihydroxy-6-naphthoate. Cyclic dehypoxanthine futalosine <=> 1,4-Dihydroxy-6-naphthoate + Glycerone (R08589, EC 4.1.99.29). Catalysed by 5,8-dihydroxy-2-naphthoate synthase: ET464_10175.

[Guanine ribonucleotide biosynthesis, IMP => GDP,GTP (module M00050, partly present)]
(1) IMP <=> Xanthosine 5'-phosphate. IMP + NAD+ + H2O <=> Xanthosine 5'-phosphate + NADH + H+ (R01130, EC 1.1.1.205). Catalysed by IMP dehydrogenase: guaB (ET464_14405).
(2) Xanthosine 5'-phosphate <=> GMP. ATP + Xanthosine 5'-phosphate + Ammonia <=> AMP + Diphosphate + GMP (R01230, EC 6.3.5.2). Catalysed by GMP synthase (glutamine-hydrolysing): guaA (ET464_12330). Alternatively: ATP + Xanthosine 5'-phosphate + L-Glutamine + H2O <=> AMP + Diphosphate + GMP + L-Glutamate (R01231, EC 6.3.5.2). Catalysed by GMP synthase (glutamine-hydrolysing): guaA.
(3) GMP <=> GDP. Reaction R00332. No gene is listed for this step.
(4) GDP <=> GTP. ATP + GDP <=> ADP + GTP (R00330, EC 2.7.4.6). Catalysed by nucleoside-diphosphate kinase: ET464_06875, ET464_10510.

[Glucuronate degradation, glucuronate => pyruvate + glyceraldehyde-3P (module M00061, partly present)]
(1) D-Glucuronate <=> D-Fructuronate (R01482, EC 5.3.1.12). Catalysed by glucuronate isomerase: uxaC.
(2) D-Fructuronate <=> D-Mannonate. Reaction R02454. No gene is listed for this step.
(3) D-Mannonate <=> 2-Dehydro-3-deoxy-D-gluconate. D-Mannonate <=> 2-Dehydro-3-deoxy-D-gluconate + H2O (R05606, EC 4.2.1.8). Catalysed by mannonate dehydratase: ET464_05685, uxuA (ET464_10160); mannonate dehydratase: ET464_18820.
(4) 2-Dehydro-3-deoxy-D-gluconate <=> 2-Dehydro-3-deoxy-6-phospho-D-gluconate. Reaction R01541 (ET464_00680), as in step 4 of module M00631.
(5) 2-Dehydro-3-deoxy-6-phospho-D-gluconate <=> Pyruvate + D-Glyceraldehyde 3-phosphate. Reaction R05605 (eda, ET464_18715), as in step 5 of module M00631.

[Cysteine biosynthesis, methionine => cysteine (module M00609, partly present)]
(1) L-Methionine <=> S-Adenosyl-L-methionine. Reaction R00177 (ET464_16470), as in step 1 of module M00034.
(2) S-Adenosyl-L-methionine <=> S-Adenosyl-L-homocysteine (R10404, EC 2.1.1.-). Catalysed by putative AdoMet-dependent methyltransferase: ET464_13395.
(3) S-Adenosyl-L-homocysteine <=> S-Ribosyl-L-homocysteine. S-Adenosyl-L-homocysteine + H2O <=> S-Ribosyl-L-homocysteine + Adenine (R00194, EC 3.2.2.9). Catalysed by adenosylhomocysteine nucleosidase: ET464_02905.
(4) S-Ribosyl-L-homocysteine <=> L-Homocysteine. Reaction R01291. No gene is listed for this step.
(5) L-Homocysteine <=> L-Cystathionine. Reaction R10305. No gene is listed for this step.
(6) L-Cystathionine <=> L-Cysteine. L-Cystathionine + H2O <=> L-Cysteine + Ammonia + 2-Oxobutanoate (R01001, EC 4.4.1.1). Catalysed by cystathionine gamma-lyase / homocysteine desulfhydrase: ET464_13385.

[Molybdenum cofactor biosynthesis, GTP => molybdenum cofactor (module M00880, partly present)]
(1) GTP <=> (8S)-3',8-Cyclo-7,8-dihydroguanosine 5'-triphosphate. GTP + S-Adenosyl-L-methionine + Reduced acceptor <=> (8S)-3',8-Cyclo-7,8-dihydroguanosine 5'-triphosphate + 5'-Deoxyadenosine + L-Methionine + Acceptor (R09394, EC 4.1.99.22). Catalysed by GTP 3',8-cyclase: moaA (ET464_00460).
(2) (8S)-3',8-Cyclo-7,8-dihydroguanosine 5'-triphosphate <=> Precursor Z. (8S)-3',8-Cyclo-7,8-dihydroguanosine 5'-triphosphate + H2O <=> Precursor Z + Diphosphate (R11372, EC 4.6.1.17). Catalysed by cyclic pyranopterin monophosphate synthase: moaC (ET464_11215).
(3) Precursor Z <=> Molybdopterin. Precursor Z + 2 Thiocarboxy-[sulfur-carrier protein] <=> Molybdopterin + 2 Sulfur-carrier protein (R09395, EC 2.8.1.12). Catalysed by MoaE-MoaD fusion protein: ET464_00455.
(4) Molybdopterin <=> Adenylated molybdopterin. ATP + Molybdopterin <=> Diphosphate + Adenylated molybdopterin (R09726, EC 2.7.7.75). Catalysed by molybdopterin adenylyltransferase: ET464_11210.
(5) Adenylated molybdopterin <=> Molybdoenzyme molybdenum cofactor. Reaction R09735. No gene is listed for this step.

[GDP-D-Rha4N biosynthesis, Fru-6P => GDP-D-Rha4N (module M01006, partly present)]
(1) D-Fructose 6-phosphate <=> D-Mannose 6-phosphate. D-Mannose 6-phosphate <=> D-Fructose 6-phosphate (R00772, EC 5.3.1.8). Catalysed by mannose-6-phosphate isomerase: ET464_10135.
(2) D-Mannose 6-phosphate <=> D-Mannose 1-phosphate. Reaction R01818. No gene is listed for this step.
(3) D-Mannose 1-phosphate <=> GDP-mannose. GTP + D-Mannose 1-phosphate <=> Diphosphate + GDP-mannose (R00885, EC 2.7.7.13). Catalysed by mannose-1-phosphate guanylyltransferase: ET464_03295, ET464_10415, ET464_13155, ET464_18965.
(4) GDP-mannose <=> GDP-4-dehydro-6-deoxy-D-mannose. Reaction R00888 (gmd), as in step 1 of module M01018.
(5) GDP-4-dehydro-6-deoxy-D-mannose <=> GDP-4-amino-4,6-dideoxy-alpha-D-mannose. GDP-4-amino-4,6-dideoxy-alpha-D-mannose + 2-Oxoglutarate <=> GDP-4-dehydro-6-deoxy-D-mannose + L-Glutamate (R10460, EC 2.6.1.102). Catalysed by perosamine synthetase: ET464_03250, ET464_03280.

[Phenylalanine biosynthesis, chorismate => phenylpyruvate => phenylalanine (module M00024, partly present)]
(1) Chorismate <=> Prephenate (R01715, EC 5.4.99.5). Catalysed by chorismate mutase: aroH (ET464_06860); chorismate mutase: ET464_00995; 3-deoxy-7-phosphoheptulonate synthase / chorismate mutase: aroF.
(2) Prephenate <=> Phenylpyruvate. Prephenate <=> Phenylpyruvate + H2O + CO2 (R01373, EC 4.2.1.51). Catalysed by prephenate dehydratase: pheA (ET464_01010).
(3) Phenylpyruvate <=> L-Phenylalanine. L-Phenylalanine + 2-Oxoglutarate <=> Phenylpyruvate + L-Glutamate (R00694, EC 2.6.1.9). Catalysed by histidinol-phosphate aminotransferase: ET464_06825, ET464_16115.

[Tyrosine biosynthesis, chorismate => HPP => tyrosine (module M00025, partly present)]
(1) Chorismate <=> Prephenate. Reaction R01715 (aroH, ET464_00995, aroF), as in step 1 of module M00024.
(2) Prephenate <=> 3-(4-Hydroxyphenyl)pyruvate. Prephenate + NAD+ <=> 3-(4-Hydroxyphenyl)pyruvate + CO2 + NADH + H+ (R01728, EC 1.3.1.12). Catalysed by prephenate dehydrogenase: ET464_06820.
(3) 3-(4-Hydroxyphenyl)pyruvate <=> L-Tyrosine. L-Tyrosine + 2-Oxoglutarate <=> 3-(4-Hydroxyphenyl)pyruvate + L-Glutamate (R00734, EC 2.6.1.9). Catalysed by histidinol-phosphate aminotransferase: ET464_06825, ET464_16115.

[C1-unit interconversion, prokaryotes (module M00140, partly present)]
(1) Tetrahydrofolate <=> 5,10-Methylenetetrahydrofolate. 5,10-Methylenetetrahydrofolate + Glycine + H2O <=> Tetrahydrofolate + L-Serine (R00945, EC 2.1.2.1). Catalysed by glycine hydroxymethyltransferase: ET464_16230.
(2) 5,10-Methylenetetrahydrofolate <=> 5,10-Methenyltetrahydrofolate. 5,10-Methylenetetrahydrofolate + NADP+ <=> 5,10-Methenyltetrahydrofolate + NADPH (R01220, EC 1.5.1.5). Catalysed by methylenetetrahydrofolate dehydrogenase (NADP+) / methenyltetrahydrofolate cyclohydrolase: folD (ET464_07340), ET464_11670.
(3) 5,10-Methenyltetrahydrofolate <=> 10-Formyltetrahydrofolate. 5,10-Methenyltetrahydrofolate + H2O <=> 10-Formyltetrahydrofolate + H+ (R01655, EC 3.5.4.9). Catalysed by methylenetetrahydrofolate dehydrogenase (NADP+) / methenyltetrahydrofolate cyclohydrolase: folD, ET464_11670; methenyltetrahydrofolate cyclohydrolase: ET464_11675.
(4) 10-Formyltetrahydrofolate <=> Tetrahydrofolate. Reaction R00943. No gene is listed for this step.

[Assimilatory sulfate reduction, sulfate => H2S (module M00176, partly present)]
(1) Sulfate <=> Adenylyl sulfate. ATP + Sulfate <=> Diphosphate + Adenylyl sulfate (R00529, EC 2.7.7.4). Catalysed by sulfate adenylyltransferase: sat (ET464_17295).
(2) Adenylyl sulfate <=> 3'-Phosphoadenylyl sulfate. Reaction R00509. No gene is listed for this step.
(3) 3'-Phosphoadenylyl sulfate <=> Sulfite. Thioredoxin + 3'-Phosphoadenylyl sulfate <=> Thioredoxin disulfide + Sulfite + Adenosine 3',5'-bisphosphate (R02021, EC 1.8.4.8). Catalysed by phosphoadenosine phosphosulfate reductase: ET464_17290.
(4) Sulfite <=> Hydrogen sulfide. Hydrogen sulfide + 3 NADP+ + 3 H2O <=> Sulfite + 3 NADPH + 3 H+ (R00858, EC 1.8.1.2). Catalysed by sulfite reductase (NADPH) flavoprotein alpha-component: ET464_08830; sulfite reductase (NADPH) hemoprotein beta-component: cysI (ET464_08825).

[Isoleucine biosynthesis, pyruvate => 2-oxobutanoate (module M00535, partly present)]
(1) Pyruvate <=> (R)-2-Methylmalate. Reaction R07399. No gene is listed for this step.
(2) (R)-2-Methylmalate <=> 2-Methylmaleate. (R)-2-Methylmalate <=> 2-Methylmaleate + H2O (R03896, EC 4.2.1.35). Catalysed by 3-isopropylmalate/(R)-2-methylmalate dehydratase large subunit: leuC; 3-isopropylmalate/(R)-2-methylmalate dehydratase small subunit: leuD.
(3) 2-Methylmaleate <=> D-erythro-3-Methylmalate. 2-Methylmaleate + H2O <=> D-erythro-3-Methylmalate (R03898, EC 4.2.1.35). Catalysed by 3-isopropylmalate/(R)-2-methylmalate dehydratase large subunit: leuC; 3-isopropylmalate/(R)-2-methylmalate dehydratase small subunit: leuD.
(4) D-erythro-3-Methylmalate <=> 2-Oxobutanoate. 2-Oxobutanoate + CO2 + NADH + H+ <=> D-erythro-3-Methylmalate + NAD+ (R00994, EC 1.1.1.85). Catalysed by 3-isopropylmalate dehydrogenase: leuB.

[Glycogen biosynthesis, glucose-1P => glycogen/starch (module M00854, partly present)]
(1) D-Glucose 1-phosphate <=> UDP-glucose. Reaction R00289 (galU), as in step 3 of module M00549.
(2) UDP-glucose <=> Amylose. Reaction R00292. No gene is listed for this step.
(3) From the substrate of step 1: D-Glucose 1-phosphate <=> ADP-glucose. ATP + D-Glucose 1-phosphate <=> Diphosphate + ADP-glucose (R00948, EC 2.7.7.27). Catalysed by glucose-1-phosphate adenylyltransferase: glgD (ET464_07550).
(4) ADP-glucose <=> Amylose. ADP-glucose + Amylose <=> ADP + Amylose (R02421, EC 2.4.1.21). Catalysed by starch synthase: glgA (ET464_07545).
(5) Amylose <=> Starch. Reaction R02110. No gene is listed for this step.

[Betaine degradation, bacteria, betaine => pyruvate (module M00975, partly present)]
(1) Betaine <=> N,N-Dimethylglycine. Reaction R13016. No gene is listed for this step.
(2) N,N-Dimethylglycine <=> Sarcosine. Reaction R01564 or R01565 or R13028. No gene is listed for this step.
(3) Sarcosine <=> Glycine. Sarcosine + H2O + Oxygen <=> Glycine + Formaldehyde + Hydrogen peroxide (R00610, EC 1.5.3.1). Catalysed by sarcosine oxidase: ET464_07805.
(4) Glycine <=> L-Serine. Reaction R00945 (ET464_16230), as in step 1 of module M00140.
(5) L-Serine <=> Pyruvate. L-Serine <=> Pyruvate + Ammonia (R00220, EC 4.3.1.19). Catalysed by threonine dehydratase: ilvA (ET464_12790).

[Guanine ribonucleotide degradation, GMP => Urate (module M00959, partly present)]
(1) GMP <=> Guanosine. GMP + H2O <=> Guanosine + Orthophosphate (R01227, EC 3.1.3.5). Catalysed by 5'-nucleotidase: ET464_00465.
(2) Guanosine <=> Guanine. Guanosine + Orthophosphate <=> Guanine + alpha-D-Ribose 1-phosphate (R02147, EC 2.4.2.1). Catalysed by purine-nucleoside phosphorylase: ET464_07215; purine-nucleoside/S-methyl-5'-thioadenosine phosphorylase / adenosine deaminase: pgeF; purine/pyrimidine-nucleoside phosphorylase: ET464_10285.
(3) Guanine <=> Xanthine. Reaction R01676. No gene is listed for this step.
(4) Xanthine <=> Urate. Reaction R02103 (pucD, ET464_04305), as in step 7 of module M00958.

[Thiamine salvage pathway, HMP/HET => TMP (module M00899, partly present)]
(1) 5-(2-Hydroxyethyl)-4-methylthiazole <=> 4-Methyl-5-(2-phosphooxyethyl)thiazole. Reaction R04448. No gene is listed for this step.
(2) New starting compound: 4-Amino-5-hydroxymethyl-2-methylpyrimidine <=> 4-Amino-2-methyl-5-(phosphooxymethyl)pyrimidine. ATP + 4-Amino-5-hydroxymethyl-2-methylpyrimidine <=> ADP + 4-Amino-2-methyl-5-(phosphooxymethyl)pyrimidine (R03471, EC 2.7.1.49). Catalysed by hydroxymethylpyrimidine/phosphomethylpyrimidine kinase: thiD.
(3) 4-Amino-2-methyl-5-(phosphooxymethyl)pyrimidine <=> 4-Amino-5-hydroxymethyl-2-methylpyrimidine diphosphate. Reaction R04509 (thiD), as in step 7 of module M00895.
(4) 4-Amino-5-hydroxymethyl-2-methylpyrimidine diphosphate + 4-Methyl-5-(2-phosphooxyethyl)thiazole <=> Thiamin monophosphate. 4-Amino-5-hydroxymethyl-2-methylpyrimidine diphosphate + 4-Methyl-5-(2-phosphooxyethyl)thiazole <=> Diphosphate + Thiamin monophosphate (R03223, EC 2.5.1.3). Catalysed by thiamine-phosphate pyrophosphorylase: thiE, ET464_11605.

[GABA biosynthesis, eukaryotes, putrescine => GABA (module M00135, partly present)]
(1) Putrescine <=> N-Acetylputrescine. Reaction R01156. No gene is listed for this step.
(2) N-Acetylputrescine <=> N4-Acetylaminobutanal. N-Acetylputrescine + H2O + Oxygen <=> N4-Acetylaminobutanal + Ammonia + Hydrogen peroxide (R04025, EC 1.4.3.4). Catalysed by monoamine oxidase: ET464_01720.
(3) N4-Acetylaminobutanal <=> 4-Acetamidobutanoate. N4-Acetylaminobutanal + NAD+ + H2O <=> 4-Acetamidobutanoate + NADH + H+ (R05050, EC 1.2.1.3). Catalysed by aldehyde dehydrogenase (NAD+): ET464_04485.
(4) 4-Acetamidobutanoate <=> 4-Aminobutanoate. Reaction R01987. No gene is listed for this step.

[Acylglycerol degradation (module M00098, partly present)]
(1) Triacylglycerol <=> 1,2-Diacyl-sn-glycerol. Triacylglycerol + H2O <=> 1,2-Diacyl-sn-glycerol + Fatty acid (R02250, EC 3.1.1.3). Catalysed by triacylglycerol lipase: ET464_11370.
(2) 1,2-Diacyl-sn-glycerol <=> 1-Acylglycerol. 1,2-Diacyl-sn-glycerol + H2O <=> 1-Acylglycerol + Fatty acid (R02687, EC 3.1.1.3). Catalysed by triacylglycerol lipase: ET464_11370.
(3) 1-Acylglycerol <=> Glycerol. Reaction R01351. No gene is listed for this step.

[Staphylopine biosynthesis, L-histidine => staphylopine (module M00949, partly present)]
(1) L-Histidine <=> D-Histidine. Reaction R12313. No gene is listed for this step.
(2) D-Histidine <=> (2S)-2-Amino-4-{[(1R)-1-carboxy-2-(1H-imidazol-4-yl)ethyl]amino}butanoate. S-Adenosyl-L-methionine + D-Histidine <=> (2S)-2-Amino-4-{[(1R)-1-carboxy-2-(1H-imidazol-4-yl)ethyl]amino}butanoate + 5'-Methylthioadenosine (R12341, EC 2.5.1.152). Catalysed by histidine 2-aminobutanoyltransferase: ET464_05575.
(3) (2S)-2-Amino-4-{[(1R)-1-carboxy-2-(1H-imidazol-4-yl)ethyl]amino}butanoate <=> Staphylopine. Staphylopine + NADP+ + H2O <=> (2S)-2-Amino-4-{[(1R)-1-carboxy-2-(1H-imidazol-4-yl)ethyl]amino}butanoate + Pyruvate + NADPH + H+ (R12237, EC 1.5.1.52). Catalysed by staphylopine/pseudopaline/yersinopine dehydrogenase: ET464_05565, ET464_05570.

[CDP-Abe biosynthesis, Glc-1P => CDP-Abe (module M01030, partly present)]
(1) D-Glucose 1-phosphate <=> CDP-glucose. CTP + D-Glucose 1-phosphate <=> Diphosphate + CDP-glucose (R00956, EC 2.7.7.33). Catalysed by glucose-1-phosphate cytidylyltransferase: rfbF (ET464_00230).
(2) CDP-glucose <=> CDP-4-dehydro-6-deoxy-D-glucose. CDP-glucose <=> CDP-4-dehydro-6-deoxy-D-glucose + H2O (R02426, EC 4.2.1.45). Catalysed by CDP-glucose 4,6-dehydratase: rfbG (ET464_00225).
(3) CDP-4-dehydro-6-deoxy-D-glucose <=> CDP-4-dehydro-3,6-dideoxy-D-glucose. Reaction R03391 or R03392. No gene is listed for this step.
(4) CDP-4-dehydro-3,6-dideoxy-D-glucose <=> CDP-abequose. Reaction R08711. No gene is listed for this step.

[Further reactions]
* (S)-3-Hydroxyhexadecanoyl-CoA <=> 3-Oxopalmitoyl-CoA. (S)-3-Hydroxyhexadecanoyl-CoA + NAD+ <=> 3-Oxopalmitoyl-CoA + NADH + H+ (R04737, EC 1.1.1.35). Catalysed by 3-hydroxyacyl-CoA dehydrogenase: ET464_04535.
* 3-Oxopalmitoyl-CoA <=> Tetradecanoyl-CoA + Acetyl-CoA. Tetradecanoyl-CoA + Acetyl-CoA <=> CoA + 3-Oxopalmitoyl-CoA (R03991, EC 2.3.1.16). Catalysed by acetyl-CoA acyltransferase: ET464_12740.
* (S)-3-Hydroxytetradecanoyl-CoA <=> 3-Oxotetradecanoyl-CoA. (S)-3-Hydroxytetradecanoyl-CoA + NAD+ <=> 3-Oxotetradecanoyl-CoA + NADH (R04739, EC 1.1.1.35). Catalysed by 3-hydroxyacyl-CoA dehydrogenase: ET464_04535.
* 3-Oxotetradecanoyl-CoA <=> Lauroyl-CoA + Acetyl-CoA. Lauroyl-CoA + Acetyl-CoA <=> CoA + 3-Oxotetradecanoyl-CoA (R03858, EC 2.3.1.16). Catalysed by acetyl-CoA acyltransferase: ET464_12740.
* (S)-3-Hydroxydodecanoyl-CoA <=> 3-Oxododecanoyl-CoA. (S)-3-Hydroxydodecanoyl-CoA + NAD+ <=> 3-Oxododecanoyl-CoA + NADH + H+ (R04741, EC 1.1.1.35). Catalysed by 3-hydroxyacyl-CoA dehydrogenase: ET464_04535.
* 3-Oxododecanoyl-CoA <=> Decanoyl-CoA + Acetyl-CoA. Decanoyl-CoA + Acetyl-CoA <=> CoA + 3-Oxododecanoyl-CoA (R04742, EC 2.3.1.16). Catalysed by acetyl-CoA acyltransferase: ET464_12740.
* (S)-Hydroxydecanoyl-CoA <=> 3-Oxodecanoyl-CoA. (S)-Hydroxydecanoyl-CoA + NAD+ <=> 3-Oxodecanoyl-CoA + NADH + H+ (R04743, EC 1.1.1.35). Catalysed by 3-hydroxyacyl-CoA dehydrogenase: ET464_04535.
* 3-Oxodecanoyl-CoA <=> Octanoyl-CoA + Acetyl-CoA. Octanoyl-CoA + Acetyl-CoA <=> CoA + 3-Oxodecanoyl-CoA (R03778, EC 2.3.1.16). Catalysed by acetyl-CoA acyltransferase: ET464_12740.
* (S)-3-Hydroxyoctanoyl-CoA <=> 3-Oxooctanoyl-CoA. (S)-3-Hydroxyoctanoyl-CoA + NAD+ <=> 3-Oxooctanoyl-CoA + NADH + H+ (R04745, EC 1.1.1.35). Catalysed by 3-hydroxyacyl-CoA dehydrogenase: ET464_04535.
* 3-Oxooctanoyl-CoA <=> Hexanoyl-CoA + Acetyl-CoA. Hexanoyl-CoA + Acetyl-CoA <=> CoA + 3-Oxooctanoyl-CoA (R04747, EC 2.3.1.16). Catalysed by acetyl-CoA acyltransferase: ET464_12740.
* (S)-Hydroxyhexanoyl-CoA <=> 3-Oxohexanoyl-CoA. (S)-Hydroxyhexanoyl-CoA + NAD+ <=> 3-Oxohexanoyl-CoA + NADH + H+ (R04748, EC 1.1.1.35). Catalysed by 3-hydroxyacyl-CoA dehydrogenase: ET464_04535.
* 3-Oxohexanoyl-CoA <=> Butanoyl-CoA + Acetyl-CoA. Acetyl-CoA + Butanoyl-CoA <=> CoA + 3-Oxohexanoyl-CoA (R01177, EC 2.3.1.16, 2.3.1.9). Catalysed by acetyl-CoA C-acetyltransferase: ET464_04960; acetyl-CoA acyltransferase: ET464_12740.
* (S)-3-Hydroxybutanoyl-CoA <=> Acetoacetyl-CoA. (S)-3-Hydroxybutanoyl-CoA + NAD+ <=> Acetoacetyl-CoA + NADH + H+ (R01975, EC 1.1.1.35). Catalysed by 3-hydroxyacyl-CoA dehydrogenase: ET464_04535.
* Acetoacetyl-CoA <=> Acetyl-CoA. 2 Acetyl-CoA <=> CoA + Acetoacetyl-CoA (R00238, EC 2.3.1.16, 2.3.1.9). Catalysed by acetyl-CoA C-acetyltransferase: ET464_04960; acetyl-CoA acyltransferase: ET464_12740.
* Propenoyl-CoA <=> Propanoyl-CoA. Propanoyl-CoA + NADP+ <=> Propenoyl-CoA + NADPH + H+ (R00919, EC 1.3.1.-). Catalysed by acrylyl-CoA reductase (NADPH): ET464_05920.
* trans,trans-Farnesyl diphosphate <=> Presqualene diphosphate. 2 trans,trans-Farnesyl diphosphate <=> Diphosphate + Presqualene diphosphate (R00702, EC 2.5.1.21). Catalysed by farnesyl-diphosphate farnesyltransferase: ET464_05595.
* Presqualene diphosphate <=> Squalene. Presqualene diphosphate + NADPH + H+ <=> Diphosphate + Squalene + NADP+ (R02872, EC 2.5.1.21). Catalysed by farnesyl-diphosphate farnesyltransferase: ET464_05595.
* 4-Hydroxy-2-oxopentanoate <=> Pyruvate + Acetaldehyde. Acetaldehyde + Pyruvate <=> 4-Hydroxy-2-oxopentanoate (R00750, EC 4.1.3.39). Catalysed by 4-hydroxy 2-oxovalerate aldolase: ET464_09795.
* 3-Oxo-OPC8-CoA <=> OPC6-CoA. OPC6-CoA + Acetyl-CoA <=> CoA + 3-Oxo-OPC8-CoA (R07891, EC 2.3.1.16). Catalysed by acetyl-CoA acyltransferase: ET464_12740.
* 3-Oxo-OPC6-CoA <=> OPC4-CoA. OPC4-CoA + Acetyl-CoA <=> CoA + 3-Oxo-OPC6-CoA (R07895, EC 2.3.1.16). Catalysed by acetyl-CoA acyltransferase: ET464_12740.
* 3-Oxo-OPC4-CoA <=> (+)-7-Isojasmonic acid CoA. (+)-7-Isojasmonic acid CoA + Acetyl-CoA <=> CoA + 3-Oxo-OPC4-CoA (R07899, EC 2.3.1.16). Catalysed by acetyl-CoA acyltransferase: ET464_12740.
* Phosphoenolpyruvate <=> Oxaloacetate. Orthophosphate + Oxaloacetate <=> H2O + Phosphoenolpyruvate + CO2 (R00345, EC 4.1.1.31). Catalysed by phosphoenolpyruvate carboxylase: ET464_17455.
* (R)-3-Hydroxybutanoyl-CoA <=> Crotonoyl-CoA. (R)-3-Hydroxybutanoyl-CoA <=> Crotonoyl-CoA + H2O (R03027, EC 4.2.1.55). Catalysed by 3-hydroxybutyryl-CoA dehydratase: ET464_04970.
* 2-Oxoglutarate <=> L-Glutamate. L-Glutamate + NADP+ + H2O <=> 2-Oxoglutarate + Ammonia + NADPH + H+ (R00248, EC 1.4.1.13, 1.4.1.4). Catalysed by glutamate dehydrogenase (NADP+): ET464_15590; glutamate synthase (NADPH) large chain: gltB (ET464_18945); glutamate synthase (NADPH) small chain: ET464_06055.
* Sirohydrochlorin <=> Cobalt-sirohydrochlorin. Sirohydrochlorin + Cobalt ion <=> Cobalt-sirohydrochlorin + 2 H+ (R05807, EC 4.99.1.3). Catalysed by sirohydrochlorin cobaltochelatase: ET464_12055.
* trans-Anhydromevalonate 5-phosphate <=> Isopentenyl phosphate. trans-Anhydromevalonate 5-phosphate <=> Isopentenyl phosphate + CO2 (R12895, EC 4.1.1.126). Catalysed by flavin prenyltransferase: ET464_06890.
* Dolichyl phosphate D-mannose + [Protein]-L-serine <=> (Man)1 (Ser/Thr)1. Dolichyl phosphate D-mannose + [Protein]-L-serine <=> Dolichyl phosphate + G13027 (R07620, EC 2.4.1.109). Catalysed by dolichyl-phosphate-mannose-protein mannosyltransferase: ET464_14445, ET464_14450.
* Hydroxypyruvate <=> D-Glycerate. D-Glycerate + NAD+ <=> Hydroxypyruvate + NADH + H+ (R01388, EC 1.1.1.81). Catalysed by glyoxylate/hydroxypyruvate/2-ketogluconate reductase: ET464_04510.
* D-Glycerate <=> 2-Phospho-D-glycerate. D-Glycerate + ATP <=> 2-Phospho-D-glycerate + ADP (R08572, EC 2.7.1.165). Catalysed by glycerate 2-kinase: ET464_14635.
* 2-Phosphoglycolate <=> Glycolate. 2-Phosphoglycolate + H2O <=> Glycolate + Orthophosphate (R01334, EC 3.1.3.18). Catalysed by phosphoglycolate phosphatase: ET464_00545.
* Hydroxypyruvate <=> D-Glycerate. D-Glycerate + NADP+ <=> Hydroxypyruvate + NADPH + H+ (R01392, EC 1.1.1.79, 1.1.1.81). Catalysed by glyoxylate/hydroxypyruvate/2-ketogluconate reductase: ET464_04510.
* Glycine <=> Ammonia. Glycine + Tetrahydrofolate + NAD+ <=> 5,10-Methylenetetrahydrofolate + Ammonia + CO2 + NADH + H+ (R01221, EC 1.4.1.27). Catalysed by dihydrolipoyl dehydrogenase: lpdA.
* Uridine <=> alpha-D-Ribose 1-phosphate. Uridine + Orthophosphate <=> Uracil + alpha-D-Ribose 1-phosphate (R01876, EC 2.4.2.2). Catalysed by pyrimidine-nucleoside phosphorylase: ET464_07205; purine/pyrimidine-nucleoside phosphorylase: ET464_10285.
* 1,4-Dihydroxy-2-naphthoate + all-trans-Polyprenyl diphosphate <=> Demethylmenaquinol. all-trans-Polyprenyl diphosphate + 1,4-Dihydroxy-2-naphthoate <=> Demethylmenaquinol + Diphosphate + CO2 (R10757, EC 2.5.1.74). Catalysed by 1,4-dihydroxy-2-naphthoate polyprenyltransferase: ET464_02355.
* Demethylmenaquinol <=> Menaquinol. Demethylmenaquinol + S-Adenosyl-L-methionine <=> Menaquinol + S-Adenosyl-L-homocysteine (R09736, EC 2.1.1.163). Catalysed by demethylmenaquinone methyltransferase / 2-methoxy-6-polyprenyl-1,4-benzoquinol methylase: ET464_06900.
* 4-Hydroxybenzoate + all-trans-Polyprenyl diphosphate <=> 4-Hydroxy-3-polyprenylbenzoate. all-trans-Polyprenyl diphosphate + 4-Hydroxybenzoate <=> 4-Hydroxy-3-polyprenylbenzoate + Diphosphate (R05000, EC 2.5.1.39). Catalysed by 4-hydroxybenzoate polyprenyltransferase: ET464_06895.
* 4-Hydroxy-3-polyprenylbenzoate <=> 2-Polyprenylphenol. 2-Polyprenylphenol + CO2 <=> 4-Hydroxy-3-polyprenylbenzoate (R04985, EC 4.1.1.98). Catalysed by flavin prenyltransferase: ET464_06890.
* 2-Methoxy-6-all-trans-polyprenyl-1,4-benzoquinol <=> 5-Methoxy-2-methyl-3-(all-trans-polyprenyl)benzene-1,4-diol. S-Adenosyl-L-methionine + 2-Methoxy-6-all-trans-polyprenyl-1,4-benzoquinol <=> S-Adenosyl-L-homocysteine + 5-Methoxy-2-methyl-3-(all-trans-polyprenyl)benzene-1,4-diol (R09737, EC 2.1.1.201). Catalysed by demethylmenaquinone methyltransferase / 2-methoxy-6-polyprenyl-1,4-benzoquinol methylase: ET464_06900.
* D-Xylulose <=> D-Xylulose 5-phosphate. ATP + D-Xylulose <=> ADP + D-Xylulose 5-phosphate (R01639, EC 2.7.1.17). Catalysed by xylulokinase: xylB (ET464_18615).
* N-Succinyl-2-L-amino-6-oxoheptanedioate <=> N-Succinyl-LL-2,6-diaminoheptanedioate. N-Succinyl-LL-2,6-diaminoheptanedioate + 2-Oxoglutarate <=> N-Succinyl-2-L-amino-6-oxoheptanedioate + L-Glutamate (R04475, EC 2.6.1.17). Catalysed by acetylornithine/N-succinyldiaminopimelate aminotransferase: ET464_09920, ET464_16775.
* (3S)-3-Hydroxyadipyl-CoA <=> 3-Oxoadipyl-CoA. (3S)-3-Hydroxyadipyl-CoA + NAD+ <=> 3-Oxoadipyl-CoA + NADH + H+ (R06941, EC 1.1.1.157, 1.1.1.35). Catalysed by 3-hydroxyacyl-CoA dehydrogenase: ET464_04535; 3-hydroxybutyryl-CoA dehydrogenase: ET464_06665.
* 3-Oxoadipyl-CoA <=> Succinyl-CoA. Succinyl-CoA + Acetyl-CoA <=> CoA + 3-Oxoadipyl-CoA (R00829, EC 2.3.1.16). Catalysed by acetyl-CoA acyltransferase: ET464_12740.
* L-Leucine <=> 4-Methyl-2-oxopentanoate. L-Leucine + 2-Oxoglutarate <=> 4-Methyl-2-oxopentanoate + L-Glutamate (R01090, EC 2.6.1.42). Catalysed by branched-chain amino acid aminotransferase: ET464_15800.
* 4-Methyl-2-oxopentanoate + Thiamin diphosphate <=> 3-Methyl-1-hydroxybutyl-ThPP + CO2 (R07601, EC 1.2.4.4). Catalysed by 2-oxoisovalerate dehydrogenase E1 component subunit alpha: ET464_07275; 2-oxoisovalerate dehydrogenase E1 component subunit beta: ET464_07270.
* 3-Methyl-1-hydroxybutyl-ThPP + Enzyme N6-(lipoyl)lysine <=> [Dihydrolipoyllysine-residue (2-methylpropanoyl)transferase] S-(3-methylbutanoyl)dihydrolipoyllysine + Thiamin diphosphate (R07602, EC 1.2.4.4). Catalysed by 2-oxoisovalerate dehydrogenase E1 component subunit alpha: ET464_07275; 2-oxoisovalerate dehydrogenase E1 component subunit beta: ET464_07270.
* [Dihydrolipoyllysine-residue (2-methylpropanoyl)transferase] S-(3-methylbutanoyl)dihydrolipoyllysine <=> 3-Methylbutanoyl-CoA + Enzyme N6-(dihydrolipoyl)lysine. 3-Methylbutanoyl-CoA + Enzyme N6-(dihydrolipoyl)lysine <=> CoA + [Dihydrolipoyllysine-residue (2-methylpropanoyl)transferase] S-(3-methylbutanoyl)dihydrolipoyllysine (R04097, EC 2.3.1.168). Catalysed by 2-oxoisovalerate dehydrogenase E2 component (dihydrolipoyl transacylase): ET464_07265.
* Anthraniloyl-CoA <=> 2-Methylquinolin-4-ol. Anthraniloyl-CoA + 2 Malonyl-CoA <=> 2-Methylquinolin-4-ol + 3 CO2 + 3 CoA (R12049, EC 2.3.1.-). Catalysed by acyl carrier protein: acpP (ET464_03415), acpP (ET464_15640).
* Indoleglycerol phosphate <=> Indole. Indoleglycerol phosphate <=> Indole + D-Glyceraldehyde 3-phosphate (R02340, EC 4.2.1.20). Catalysed by tryptophan synthase alpha chain: ET464_06830; tryptophan synthase beta chain: trpB.
* D-4'-Phosphopantothenate <=> (R)-4'-Phosphopantothenoyl-L-cysteine. CTP + D-4'-Phosphopantothenate + L-Cysteine <=> CMP + Diphosphate + (R)-4'-Phosphopantothenoyl-L-cysteine (R04231, EC 6.3.2.5). Catalysed by phosphopantothenoylcysteine decarboxylase / phosphopantothenate---cysteine ligase: coaBC (ET464_03145).
* (R)-4'-Phosphopantothenoyl-L-cysteine <=> Pantetheine 4'-phosphate. (R)-4'-Phosphopantothenoyl-L-cysteine <=> Pantetheine 4'-phosphate + CO2 (R03269, EC 4.1.1.36). Catalysed by phosphopantothenoylcysteine decarboxylase / phosphopantothenate---cysteine ligase: coaBC.
* Pantetheine 4'-phosphate <=> Dephospho-CoA. ATP + Pantetheine 4'-phosphate <=> Diphosphate + Dephospho-CoA (R03035, EC 2.7.7.3). Catalysed by pantetheine-phosphate adenylyltransferase: ET464_03355.
* L-2-Amino-6-oxoheptanedioate <=> meso-2,6-Diaminoheptanedioate. meso-2,6-Diaminoheptanedioate + NADP+ + H2O <=> L-2-Amino-6-oxoheptanedioate + Ammonia + NADPH + H+ (R02755, EC 1.4.1.16). Catalysed by diaminopimelate dehydrogenase: ET464_17605.
* Acetate <=> Acetyl-CoA. ATP + Acetate + CoA <=> AMP + Diphosphate + Acetyl-CoA (R00235, EC 6.2.1.1). Catalysed by acetyl-CoA synthetase: acsA (ET464_02920), ET464_05535.
* 2-Oxo-3-hydroxy-4-phosphobutanoate <=> O-Phospho-4-hydroxy-L-threonine. O-Phospho-4-hydroxy-L-threonine + 2-Oxoglutarate <=> 2-Oxo-3-hydroxy-4-phosphobutanoate + L-Glutamate (R05085, EC 2.6.1.52). Catalysed by phosphoserine aminotransferase: serC.
* O-Phospho-L-serine <=> N-[(2S)-2-Amino-2-carboxyethyl]-L-glutamate. O-Phospho-L-serine + L-Glutamate <=> N-[(2S)-2-Amino-2-carboxyethyl]-L-glutamate + Orthophosphate (R11705, EC 2.5.1.140). Catalysed by N-(2-amino-2-carboxyethyl)-L-glutamate synthase: sbnA (ET464_01305).
* Thiamin monophosphate <=> Thiamine. Thiamin monophosphate + H2O <=> Thiamine + Orthophosphate (R02135, EC 3.1.3.1, 3.1.3.100). Catalysed by alkaline phosphatase: ET464_06420; ribosome biogenesis GTPase / thiamine phosphate phosphatase: rsgA (ET464_03185).
* Thiamine <=> Thiamin diphosphate. ATP + Thiamine <=> AMP + Thiamin diphosphate (R00619, EC 2.7.6.2). Catalysed by thiamine pyrophosphokinase: ET464_06110.
* 2-trans,6-trans-Farnesal <=> Farnesoic acid. 2-trans,6-trans-Farnesal + NAD+ + H2O <=> Farnesoic acid + NADH + H+ (R08146, EC 1.2.1.3). Catalysed by aldehyde dehydrogenase (NAD+): ET464_04485.
